iNbom (maureencarey/paradigm): Glycolysis / Gluconeogenesis
Organism: an organism or community that the file does not name
24 reactions and 12 genes.
The model file names no subsystems; reactions are grouped by the subsystem or pathway that their identifiers have in BiGG, VMH, KEGG or MetaCyc, so a group may be only a fragment of its pathway.

reaction | equation | compartment | EC | gene rule | PMID
Alcohol dehydrogenase (ethanol, NADP) | Ethanol + NADP+ → Acetaldehyde + H+ + NADPH | cytoplasm | 1.1.1.184, 1.1.1.1, 1.1.1.2, 1.1.1.21, 1.1.1.71 | - | -
Phosphoglucomutase | D-Glucose 1-phosphate → Alpha-D-glucose 6 phosphate | cytoplasm | 5.4.2.5, 5.4.2.2 | - | -
Glucose-1-phosphate adenylyltransferase | ATP + D-Glucose 1-phosphate + H+ → ADPglucose + Diphosphate | cytoplasm | 2.7.7.27 | NBO_153g0002 | -
Glucose-6-phosphate isomerase | D-Glucose 6-phosphate → D-Fructose 6-phosphate | cytoplasm | 5.3.1.9 | - | -
Phosphofructokinase | ATP + D-Fructose 6-phosphate → ADP + D-Fructose 1,6-bisphosphate + H+ | cytoplasm | 2.7.1.11 | - | -
Glucose 6 phosphate isomerase | Beta D glucose 6 phosphate → D-Fructose 6-phosphate | cytoplasm | 5.3.1.9 | NBO_53g0017 | -
Glucose-6-phosphate isomerase (g6p-B) | Beta D glucose 6 phosphate → Beta-D-Fructose 6-phosphate | cytoplasm | 5.3.1.9 | NBO_53g0017 | -
Phosphofructokinase | ATP + Beta-D-Fructose 6-phosphate → ADP + Beta-D-Fructose 1,6-bisphosphate + H+ | cytoplasm | 2.7.1.11 | NBO_54g0015 or NBO_1060gi001 | -
Fructose-bisphosphate aldolase, flagellar | Beta-D-Fructose 1,6-bisphosphate → Dihydroxyacetone phosphate + Glyceraldehyde 3-phosphate | cytoplasm | 4.1.2.13 | - | -
Triose-phosphate isomerase | Dihydroxyacetone phosphate → Glyceraldehyde 3-phosphate | cytoplasm | 5.3.1.1 | NBO_63g0005 | -
Glyceraldehyde-3-phosphate dehydrogenase | Glyceraldehyde 3-phosphate + NAD+ + Phosphate → 3-Phospho-D-glyceroyl phosphate + H+ + NADH | cytoplasm | 1.2.1.12, 1.2.1.59 | - | -
Diphosphoglyceromutase | 3-Phospho-D-glyceroyl phosphate → 2 3 Disphospho D glycerate + H+ | cytoplasm | 5.4.2.4 | - | -
Glyceraldehyde-3-phosphate dehydrogenase (NAD(P)+) (phosphorylating) | 3-Phospho-D-glyceroyl phosphate + H+ + NADPH → Glyceraldehyde 3-phosphate + NADP+ + Phosphate | cytoplasm | 1.2.1.59, 1.2.1.13 | NBO_34g0016 or NBO_1042g0001 | -
Fructose-bisphosphate aldolase | Beta-D-Fructose 1,6-bisphosphate → Dihydroxyacetone phosphate + Glyceraldehyde 3-phosphate | cytoplasm | 4.1.2.13 | - | -
Fructose-bisphosphate aldolase, mitochondria | Beta-D-Fructose 1,6-bisphosphate → Dihydroxyacetone phosphate + Glyceraldehyde 3-phosphate | cytoplasm | 4.1.2.13 | - | -
Sn-Glycerol-3-phosphate:NAD+ 2-oxidoreductase Glycerophospholipid metabolism EC:1.1.1.8 | Glycerol 3-phosphate + NAD+ → Dihydroxyacetone phosphate + H+ + NADH | cytoplasm | 1.1.1.94, 1.1.1.8 | NBO_360g0005 or NBO_1059gi002 | -
Pyruvate kinase | ADP + H+ + Phosphoenolpyruvate → ATP + Pyruvate | cytoplasm | 2.7.1.40 | - | -
Pyruvate dehydrogenase | CoA + NAD+ + Pyruvate → Acetyl-CoA + CO2 + NADH | cytoplasm | 2.3.1.12, 1.8.1.4, 1.2.4.1, 1.2.1.51 | - | -
Phosphoenolpyruvate synthase | ATP + H2O + Pyruvate → AMP + 2 H+ + Phosphoenolpyruvate + Phosphate | cytoplasm | 2.7.9.2 | - | -
Enolase | D-Glycerate 2-phosphate → H2O + Phosphoenolpyruvate | cytoplasm | 4.2.1.11 | - | -
Phosphoglycerate mutase | D-Glycerate 2-phosphate → 3-Phospho-D-glycerate | cytoplasm | 5.4.2.1, 5.4.2.12, 5.4.2.11 | - | -
Phosphoglycerate kinase | 3-Phospho-D-glycerate + ATP → 3-Phospho-D-glyceroyl phosphate + ADP | cytoplasm | 2.7.2.3 | - | -
Phosphoglycerate mutase, flagellar | 3-Phospho-D-glycerate → D-Glycerate 2-phosphate | cytoplasm | 5.4.2.1, 5.4.2.12, 5.4.2.11 | NBO_62g0009 or NBO_375g0009 or NBO_375g0010 | -
Phosphoglycerate mutase, mitochondria | 3-Phospho-D-glycerate → D-Glycerate 2-phosphate | cytoplasm | 5.4.2.1, 5.4.2.12, 5.4.2.11 | NBO_62g0009 or NBO_375g0009 or NBO_375g0010 | -

Genes: NBO_63g0005, NBO_153g0002, NBO_34g0016, NBO_1042g0001, NBO_53g0017, NBO_360g0005, NBO_1059gi002, NBO_54g0015, NBO_1060gi001, NBO_62g0009, NBO_375g0009, NBO_375g0010